One subsystem of AGORA 1.03 Prevotella albensis DSM 11370, a genome-scale metabolic model of Prevotella albensis DSM 11370: 11 reactions and 11 genes.

1. adenylsuccinate lyase, EC 4.3.2.2
   N6-(1,2-Dicarboxyethyl)-AMP ⇌ AMP + Fumarate  (cytosol)
   Genes: g.207235.CDS.948 or g.207235.CDS.948

2. adenylosuccinate lyase, EC 4.3.2.2
   (S)-2-[5-Amino-1-(5-phospho-D-ribosyl)imidazole-4-carboxamido]succinate ⇌ 5-Amino-1-(5-Phospho-D-ribosyl)imidazole-4-carboxamide + Fumarate  (cytosol)
   Genes: g.207235.CDS.948 or g.207235.CDS.948

3. Phosphoribosylaminoimidazolecarboxamide Formyltransferase, EC 2.1.2.3
   10-Formyltetrahydrofolate + 5-Amino-1-(5-Phospho-D-ribosyl)imidazole-4-carboxamide ⇌ 5-Formamido-1-(5-phospho-D-ribosyl)imidazole-4-carboxamide + 5,6,7,8-Tetrahydrofolate  (cytosol)
   Genes: g.207235.CDS.1525 and g.207235.CDS.1525

4. IMP Cyclohydrolase, EC 2.1.2.3, 3.5.4.10
   H2O + IMP ⇌ 5-Formamido-1-(5-phospho-D-ribosyl)imidazole-4-carboxamide  (cytosol)
   Genes: g.207235.CDS.1525 and g.207235.CDS.1525

5. Glutamine Phosphoribosyldiphosphate Amidotransferase, EC 2.4.2.14
   L-glutamine + H2O + 5-Phospho-alpha-D-ribose 1-diphosphate → L-glutamate(1-) + Diphosphate + 5-Phospho-beta-D-ribosylamine  (cytosol)
   Genes: (g.207235.CDS.277 or g.207235.CDS.1740) or g.207235.CDS.1963

6. phosphoribosylglycinamide synthetase
   ATP + Glycine + 5-Phospho-beta-D-ribosylamine → ADP + N1-(5-Phospho-D-ribosyl)glycinamide + H+ + phosphate  (cytosol)
   Genes: g.207235.CDS.1326

7. GAR transformylase-T, EC 2.1.2, 2.1.2.-
   ATP + Formate + N1-(5-Phospho-D-ribosyl)glycinamide → ADP + N2-Formyl-N1-(5-phospho-D-ribosyl)glycinamide + H+ + phosphate  (cytosol)
   Genes: g.207235.CDS.1278

8. Phosphoribosylformylglycinamidine Synthase, EC 6.3.5.3
   ATP + N2-Formyl-N1-(5-phospho-D-ribosyl)glycinamide + L-glutamine + H2O → ADP + 2-(Formamido)-N1-(5-phospho-D-ribosyl)acetamidine + L-glutamate(1-) + H+ + phosphate  (cytosol)
   Genes: g.207235.CDS.2184 and unknown gene and g.207235.CDS.2184

9. phosphoribosylaminoimidazole synthase, EC 6.3.3.1
   ATP + 2-(Formamido)-N1-(5-phospho-D-ribosyl)acetamidine → ADP + 5-amino-1-(5-phospho-D-ribosyl)imidazole + 2 H+ + phosphate  (cytosol)
   Genes: g.207235.CDS.142 or g.207235.CDS.142

10. Phosphoribosylaminoimidazole carboxylase
   5-amino-1-(5-phospho-D-ribosyl)imidazole + ATP + Bicarbonate → 5-amino-1-(5-phospho-D-ribosyl)imidazole-4-carboxylate + ADP + H+ + phosphate  (cytosol)
   Genes: g.207235.CDS.60 and unknown gene

11. phosphoribosylaminoimidazolesuccinocarboxamide synthase, EC 6.3.2.6
   5-amino-1-(5-phospho-D-ribosyl)imidazole-4-carboxylate + L-aspartate(1-) + ATP → (S)-2-[5-Amino-1-(5-phospho-D-ribosyl)imidazole-4-carboxamido]succinate + ADP + H+ + phosphate  (cytosol)
   Genes: g.207235.CDS.44 or g.207235.CDS.142

Subsystem: Purine synthesis